Reactions with no subsystem in Kingella kingae (part 1 of 2)
Subsystem of KBase model GCF_001458475.1, a genome-scale metabolic model of Kingella kingae. It holds 202 reactions and 174 genes.

1. FACOAL160(ISO), EC 6.2.1.3
   ATP + CoA + fa6 → PPi + AMP + fa6coa  (cytosol)
   Genes: KKKWG1_RS06160

2. isohexadecanoyl-1-acylglycerol-3-phosphate O-acyltransferase, EC 2.3.1.51
   fa6coa + 1-isohexadecanoyl-sn-glycerol 3-phosphate → CoA + H+ + 1,2-diisohexadecanoyl-sn-glycerol 3-phosphate  (cytosol)
   Genes: KKKWG1_RS05850 and KKKWG1_RS09430 and KKKWG1_RS04010

3. isohexadecanoyl-phosphatidate cytidylyltransferase, EC 2.7.7.41
   CTP + 1,2-diisohexadecanoyl-sn-glycerol 3-phosphate ⇌ PPi + H+ + CDP-1,2-diisohexadecanoylglycerol  (cytosol)
   Genes: KKKWG1_RS04005 and KKKWG1_RS02110

4. isohexadecanoyl-CDPdiacylglycerol-serine O-phosphatidyltransferase, EC 2.7.8.8
   L-Serine + CDP-1,2-diisohexadecanoylglycerol → CMP + 2 H+ + Diisohexadecanoylphosphatidylserine  (cytosol)
   Genes: KKKWG1_RS09900

5. isohexadecanoyl-phosphatidylserine decarboxylase, EC 4.1.1.65
   2 H+ + Diisohexadecanoylphosphatidylserine ⇌ CO2 + Diisohexadecanoylphosphatidylethanolamine  (cytosol)
   Genes: KKKWG1_RS08795

6. isohexadecanoyl-CDPdiacylglycerol:sn-glycerol-3-phosphate 3-phosphatidyltransferase, EC 2.7.8.5
   Glycerol-3-phosphate + CDP-1,2-diisohexadecanoylglycerol ⇌ CMP + Diisohexadecanoylphosphatidylglycerophosphate  (cytosol)
   Genes: KKKWG1_RS08910

7. isohexadecanoyl-Phosphatidylglycerophosphate phosphohydrolase, EC 3.1.3.27
   H2O + Diisohexadecanoylphosphatidylglycerophosphate → Phosphate + H+ + Diisohexadecanoylphosphatidylglycerol  (cytosol)
   Genes: KKKWG1_RS00240

8. isohexadecanoyl-cardiolipin synthase
   2 Diisohexadecanoylphosphatidylglycerol ⇌ Glycerol + Isohexadecanoylcardiolipin (B. subtilis)  (cytosol)
   Genes: KKKWG1_RS04935

9. stearoyl-cardiolipin synthase
   2 Phosphatidylglycerol dioctadecanoyl ⇌ Glycerol + Stearoylcardiolipin (B. subtilis)  (cytosol)
   Genes: KKKWG1_RS04935

10. isoheptadecanoyl-cardiolipin synthase
   2 Diisoheptadecanoylphosphatidylglycerol ⇌ Glycerol + Isoheptadecanoylcardiolipin (B. subtilis)  (cytosol)
   Genes: KKKWG1_RS04935

11. anteisoheptadecanoyl-cardiolipin synthase
   2 Dianteisoheptadecanoylphosphatidylglycerol ⇌ Glycerol + Anteisoheptadecanoylcardiolipin (B. subtilis)  (cytosol)
   Genes: KKKWG1_RS04935

12. myristoyl-cardiolipin synthase
   2 Phosphatidylglycerol ditetradecanoyl ⇌ Glycerol + Myristoylcardiolipin (B. subtilis)  (cytosol)
   Genes: KKKWG1_RS04935

13. isopentadecanoyl-cardiolipin synthase
   2 Diisopentadecanoylphosphatidylglycerol ⇌ Glycerol + Isopentadecanoylcardiolipin (B. subtilis)  (cytosol)
   Genes: KKKWG1_RS04935

14. palmitoyl-cardiolipin synthase
   2 Phosphatidylglycerol dihexadecanoyl ⇌ Glycerol + Palmitoylcardiolipin (B. subtilis)  (cytosol)
   Genes: KKKWG1_RS04935

15. isotetradecanoyl-cardiolipin synthase
   2 Diisotetradecanoylphosphatidylglycerol ⇌ Glycerol + Isotetradecanoylcardiolipin (B. subtilis)  (cytosol)
   Genes: KKKWG1_RS04935

16. anteisopentadecanoyl-cardiolipin synthase
   2 Dianteisopentadecanoylphosphatidylglycerol ⇌ Glycerol + Anteisopentadecanoylcardiolipin (B. subtilis)  (cytosol)
   Genes: KKKWG1_RS04935

17. GramNegativeBiomass auto biomass
   35.5403 H2O + 40.1102 ATP + 0.00309647 NAD + 0.00309647 NADP + 0.00309647 CoA + 0.00309647 FAD + 0.00309647 Pyridoxal phosphate + 0.00309647 S-Adenosyl-L-methionine + 0.219088 L-Glutamate + 0.00309647 Heme + 0.00309647 Mn2+ + 0.50987 Glycine + 0.00309647 Zn2+ + 0.427934 L-Alanine + 0.135407 GTP + 0.285438 L-Lysine + 0.200831 L-Aspartate + 0.00309647 GSH + 0.00309647 Sulfate + 0.246697 L-Arginine + 0.0841036 CTP + 0.219088 L-Glutamine + 0.179456 L-Serine + 0.00309647 TPP + 0.00309647 Cu2+ + 0.127801 L-Methionine + 0.0908319 UTP + 0.00309647 Ca2+ + 0.0472019 L-Tryptophan + 0.154519 L-Phenylalanine + 0.120677 L-Tyrosine + 0.0761465 L-Cysteine + 0.00309647 Tetrahydrofolate + 0.00309647 Cl- + 0.375389 L-Leucine + 0.0171427 dATP + 0.00309647 Putrescine + 0.0792636 L-Histidine + 0.184355 L-Proline + 0.200831 L-Asparagine + 0.00309647 Co2+ + 0.352233 L-Valine + 0.211073 L-Threonine + 0.00309647 Calomide + 0.00309647 10-Formyltetrahydrofolate + 0.00309647 K+ + 0.00309647 Riboflavin + 0.0148998 dGTP + 0.00309647 Mg + 0.00309647 Spermidine + 0.241799 L-Isoleucine + 0.00309647 5-Methyltetrahydrofolate + 0.0148998 dCTP + 0.0171427 TTP + 0.00309647 Siroheme + 0.0250106 Bactoprenyl diphosphate + 0.00309647 Fe2+ + 0.00309647 fe3 + 0.00309647 ACP + 0.00309647 2-Demethylmenaquinone 8 + 0.0250106 core oligosaccharide lipid A + 0.00309647 Menaquinone 8 + 0.010648 phosphatidylethanolamine dioctadecanoyl + 0.010648 Phosphatidylglycerol dioctadecanoyl + 0.00309647 Ubiquinone-8 + 0.0250106 Peptidoglycan polymer (n subunits) + 0.010648 Diisoheptadecanoylphosphatidylethanolamine + 0.010648 Dianteisoheptadecanoylphosphatidylethanolamine + 0.010648 Diisoheptadecanoylphosphatidylglycerol + 0.010648 Dianteisoheptadecanoylphosphatidylglycerol + 0.010648 Stearoylcardiolipin (B. subtilis) + 0.010648 Isoheptadecanoylcardiolipin (B. subtilis) + 0.010648 Anteisoheptadecanoylcardiolipin (B. subtilis) + Protein biosynthesis + DNA replication + RNA transcription → 40 ADP + 39.9969 Phosphate + 0.484603 PPi + 40 H+ + 0.00309647 Dimethylbenzimidazole + 0.00309647 Cobinamide + Biomass + 0.00309647 apo-ACP + 0.0250106 Peptidoglycan polymer (n-1 subunits)  (cytosol)

18. Peptidoglycan subunit synthesis
   Undecaprenyl-diphospho-N-acetylmuramoyl--N-acetylglucosamine-L-ala-D-glu-meso-2-6-diaminopimeloyl-D-ala-D-ala + Peptidoglycan polymer (n-1 subunits) ⇌ Bactoprenyl diphosphate + Peptidoglycan polymer (n subunits)  (cytosol)
   Genes: KKKWG1_RS05430

19. isohexadecanoyl-Diacylglycerol kinase, EC 2.7.1.107
   ATP + 1,2-Diisohexadecanoyl-sn-glycerol ⇌ ADP + 1,2-diisohexadecanoyl-sn-glycerol 3-phosphate  (cytosol)
   Genes: KKKWG1_RS09955

20. isohexadecanoyl-glycerol-3-phosphate O-acyltransferase, EC 2.3.1.15
   Glycerol-3-phosphate + fa6coa → CoA + 1-isohexadecanoyl-sn-glycerol 3-phosphate  (cytosol)
   Genes: KKKWG1_RS04885 and KKKWG1_RS10620

21. 14-methyl-pentadecanoyl-ACP:[acyl-carrier-protein] transferase, EC 2.3.1.0
   CoA + 2 H+ + 14-methyl-pentadecanoyl-ACP ⇌ fa6coa + ACP  (cytosol)
   Genes: KKKWG1_RS07765

22. [Acyl-carrier-protein] acetyltransferase
   CoA + Myristoyl-ACP ⇌ Myristoyl-CoA + ACP  (cytosol)
   Genes: KKKWG1_RS07765

23. myristoyl-glycerol-3-phosphate O-acyltransferase, EC 2.3.1.15
   Glycerol-3-phosphate + Myristoyl-CoA → CoA + 1-tetradecanoyl-sn-glycerol 3-phosphate  (cytosol)
   Genes: KKKWG1_RS04885 and KKKWG1_RS10620

24. myristoyl-1-acylglycerol-3-phosphate O-acyltransferase, EC 2.3.1.51
   H+ + Myristoyl-CoA + 1-tetradecanoyl-sn-glycerol 3-phosphate → CoA + 1,2-ditetradecanoyl-sn-glycerol 3-phosphate  (cytosol)
   Genes: KKKWG1_RS05850 and KKKWG1_RS09430 and KKKWG1_RS04010

25. stearyl-ACP:[acyl-carrier-protein] transferase, EC 2.3.1.3
   CoA + H+ + Octodecanoyl-ACP ⇌ strcoa + ACP  (cytosol)
   Genes: KKKWG1_RS07765

26. stearoyl-1-acylglycerol-3-phosphate O-acyltransferase, EC 2.3.1.51
   H+ + strcoa + 1-octadecanoyl-sn-glycerol 3-phosphate → CoA + 1,2-dioctadecanoyl-sn-glycerol 3-phosphate  (cytosol)
   Genes: KKKWG1_RS05850 and KKKWG1_RS09430 and KKKWG1_RS04010

27. 13-methyl-tetra-decanoyl-ACP:[acyl-carrier-protein] transferase, EC 2.3.1.0
   CoA + 2 H+ + 13-methyl-tetra-decanoyl-ACP ⇌ fa3coa + ACP  (cytosol)
   Genes: KKKWG1_RS07765

28. isopentadecanoyl-glycerol-3-phosphate O-acyltransferase, EC 2.3.1.15
   Glycerol-3-phosphate + fa3coa → CoA + 1-isopentadecanoyl-sn-glycerol 3-phosphate  (cytosol)
   Genes: KKKWG1_RS10620 and KKKWG1_RS04885

29. isopentadecanoyl-1-acylglycerol-3-phosphate O-acyltransferase, EC 2.3.1.51
   fa3coa + 1-isopentadecanoyl-sn-glycerol 3-phosphate → CoA + H+ + 1,2-diisopentadecanoyl-sn-glycerol 3-phosphate  (cytosol)
   Genes: KKKWG1_RS05850 and KKKWG1_RS09430 and KKKWG1_RS04010

30. isopentadecanoyl-Diacylglycerol kinase, EC 2.7.1.107
   ATP + 1,2-Diisopentadecanoyl-sn-glycerol ⇌ ADP + 1,2-diisopentadecanoyl-sn-glycerol 3-phosphate  (cytosol)
   Genes: KKKWG1_RS09955

31. isopentadecanoyl-phosphatidate cytidylyltransferase, EC 2.7.7.41
   CTP + 1,2-diisopentadecanoyl-sn-glycerol 3-phosphate ⇌ PPi + H+ + CDP-1,2-diisopentadecanoylglycerol  (cytosol)
   Genes: KKKWG1_RS04005 and KKKWG1_RS02110

32. isopentadecanoyl-CDPdiacylglycerol:sn-glycerol-3-phosphate 3-phosphatidyltransferase, EC 2.7.8.5
   Glycerol-3-phosphate + CDP-1,2-diisopentadecanoylglycerol ⇌ CMP + Diisopentadecanoylphosphatidylglycerophosphate  (cytosol)
   Genes: KKKWG1_RS08910

33. isopentadecanoyl-Phosphatidylglycerophosphate phosphohydrolase, EC 3.1.3.27
   H2O + Diisopentadecanoylphosphatidylglycerophosphate → Phosphate + H+ + Diisopentadecanoylphosphatidylglycerol  (cytosol)
   Genes: KKKWG1_RS00240

34. isopentadecanoyl-CDPdiacylglycerol-serine O-phosphatidyltransferase, EC 2.7.8.8
   L-Serine + CDP-1,2-diisopentadecanoylglycerol → CMP + 2 H+ + Diisopentadecanoylphosphatidylserine  (cytosol)
   Genes: KKKWG1_RS09900

35. isopentadecanoyl-phosphatidylserine decarboxylase, EC 4.1.1.65
   2 H+ + Diisopentadecanoylphosphatidylserine ⇌ CO2 + Diisopentadecanoylphosphatidylethanolamine  (cytosol)
   Genes: KKKWG1_RS08795

36. 2-methylbutanoyl-CoA:[acyl-carrier-protein] transferase, EC 2.3.1.0
   2-Methylbutyryl-CoA + ACP ⇌ CoA + H+ + 2-methylbutyryl-ACP  (cytosol)
   Genes: KKKWG1_RS07765

37. 4-methyl-3-oxo-hexanoyl-ACP:malonyl-[acyl-carrier-protein] C-acyltransferase (decarboxylating), EC 2.3.1.0
   Malonyl-acyl-carrierprotein- + 2-methylbutyryl-ACP → CO2 + ACP + 4-methyl-3-oxo-hexanoyl-ACP  (cytosol)
   Genes: KKKWG1_RS10105 and KKKWG1_RS02215

38. 2-methylpropionyl-CoA:[acyl-carrier-protein] transferase, EC 2.3.1.0
   Isobutyryl-CoA + ACP ⇌ CoA + H+ + isobutyryl-ACP  (cytosol)
   Genes: KKKWG1_RS07765

39. 2-methylpropionyl-ACP:malonyl-[acyl-carrier-protein] C-acyltransferase (decarboxylating), EC 2.3.1.0
   Malonyl-acyl-carrierprotein- + isobutyryl-ACP → CO2 + ACP + 4-methyl-3-oxo-pentanoyl-ACP  (cytosol)
   Genes: KKKWG1_RS10105 and KKKWG1_RS02215

40. 14-methyl-hexa-decanoyl-ACP:[acyl-carrier-protein] transferase, EC 2.3.1.0
   CoA + 2 H+ + 14-methyl-hexa-decanoyl-ACP ⇌ fa12coa + ACP  (cytosol)
   Genes: KKKWG1_RS07765

41. anteisoheptadecanoyl-1-acylglycerol-3-phosphate O-acyltransferase, EC 2.3.1.51
   fa12coa + 1-anteisoheptadecanoyl-sn-glycerol 3-phosphate → CoA + H+ + 1,2-dianteisoheptadecanoyl-sn-glycerol 3-phosphate  (cytosol)
   Genes: KKKWG1_RS05850 and KKKWG1_RS09430 and KKKWG1_RS04010

42. anteisoheptadecanoyl-Diacylglycerol kinase, EC 2.7.1.107
   ATP + 1,2-Dianteisoheptadecanoyl-sn-glycerol ⇌ ADP + 1,2-dianteisoheptadecanoyl-sn-glycerol 3-phosphate  (cytosol)
   Genes: KKKWG1_RS09955

43. anteisoheptadecanoyl-phosphatidate cytidylyltransferase, EC 2.7.7.41
   CTP + 1,2-dianteisoheptadecanoyl-sn-glycerol 3-phosphate ⇌ PPi + H+ + CDP-1,2-dianteisoheptadecanoylglycerol  (cytosol)
   Genes: KKKWG1_RS04005 and KKKWG1_RS02110

44. anteisoheptadecanoyl-CDPdiacylglycerol-serine O-phosphatidyltransferase, EC 2.7.8.8
   L-Serine + CDP-1,2-dianteisoheptadecanoylglycerol → CMP + 2 H+ + Dianteisoheptadecanoylphosphatidylserine  (cytosol)
   Genes: KKKWG1_RS09900

45. anteisoheptadecanoyl-phosphatidylserine decarboxylase, EC 4.1.1.65
   2 H+ + Dianteisoheptadecanoylphosphatidylserine ⇌ CO2 + Dianteisoheptadecanoylphosphatidylethanolamine  (cytosol)
   Genes: KKKWG1_RS08795

46. anteisoheptadecanoyl-CDPdiacylglycerol:sn-glycerol-3-phosphate 3-phosphatidyltransferase, EC 2.7.8.5
   Glycerol-3-phosphate + CDP-1,2-dianteisoheptadecanoylglycerol ⇌ CMP + Dianteisoheptadecanoylphosphatidylglycerophosphate  (cytosol)
   Genes: KKKWG1_RS08910

47. anteisoheptadecanoyl-Phosphatidylglycerophosphate phosphohydrolase, EC 3.1.3.27
   H2O + Dianteisoheptadecanoylphosphatidylglycerophosphate → Phosphate + H+ + Dianteisoheptadecanoylphosphatidylglycerol  (cytosol)
   Genes: KKKWG1_RS00240

48. anteisoheptadecanoyl-glycerol-3-phosphate O-acyltransferase, EC 2.3.1.15
   Glycerol-3-phosphate + fa12coa → CoA + 1-anteisoheptadecanoyl-sn-glycerol 3-phosphate  (cytosol)
   Genes: KKKWG1_RS04885 and KKKWG1_RS10620

49. 12-methyl-tetra-decanoyl-ACP:[acyl-carrier-protein] transferase, EC 2.3.1.0
   CoA + 2 H+ + 12-methyl-tetra-decanoyl-ACP ⇌ fa4coa + ACP  (cytosol)
   Genes: KKKWG1_RS07765

50. anteisopentadecanoyl-glycerol-3-phosphate O-acyltransferase, EC 2.3.1.15
   Glycerol-3-phosphate + fa4coa → CoA + 1-anteisopentadecanoyl-sn-glycerol 3-phosphate  (cytosol)
   Genes: KKKWG1_RS04885 and KKKWG1_RS10620

51. anteisopentadecanoyl-1-acylglycerol-3-phosphate O-acyltransferase, EC 2.3.1.51
   fa4coa + 1-anteisopentadecanoyl-sn-glycerol 3-phosphate → CoA + H+ + 1,2-dianteisopentadecanoyl-sn-glycerol 3-phosphate  (cytosol)
   Genes: KKKWG1_RS05850 and KKKWG1_RS09430 and KKKWG1_RS04010

52. anteisopentadecanoyl-phosphatidate cytidylyltransferase, EC 2.7.7.41
   CTP + 1,2-dianteisopentadecanoyl-sn-glycerol 3-phosphate ⇌ PPi + H+ + CDP-1,2-dianteisopentadecanoylglycerol  (cytosol)
   Genes: KKKWG1_RS04005 and KKKWG1_RS02110

53. anteisopentadecanoyl-CDPdiacylglycerol-serine O-phosphatidyltransferase, EC 2.7.8.8
   L-Serine + CDP-1,2-dianteisopentadecanoylglycerol → CMP + 2 H+ + Dianteisopentadecanoylphosphatidylserine  (cytosol)
   Genes: KKKWG1_RS09900

54. anteisopentadecanoyl-phosphatidylserine decarboxylase, EC 4.1.1.65
   2 H+ + Dianteisopentadecanoylphosphatidylserine ⇌ CO2 + Dianteisopentadecanoylphosphatidylethanolamine  (cytosol)
   Genes: KKKWG1_RS08795

55. anteisopentadecanoyl-CDPdiacylglycerol:sn-glycerol-3-phosphate 3-phosphatidyltransferase, EC 2.7.8.5
   Glycerol-3-phosphate + CDP-1,2-dianteisopentadecanoylglycerol ⇌ CMP + Dianteisopentadecanoylphosphatidylglycerophosphate  (cytosol)
   Genes: KKKWG1_RS08910

56. anteisopentadecanoyl-Phosphatidylglycerophosphate phosphohydrolase, EC 3.1.3.27
   H2O + Dianteisopentadecanoylphosphatidylglycerophosphate → Phosphate + H+ + Dianteisopentadecanoylphosphatidylglycerol  (cytosol)
   Genes: KKKWG1_RS00240

57. anteisopentadecanoyl-Diacylglycerol kinase, EC 2.7.1.107
   ATP + 1,2-Dianteisopentadecanoyl-sn-glycerol ⇌ ADP + 1,2-dianteisopentadecanoyl-sn-glycerol 3-phosphate  (cytosol)
   Genes: KKKWG1_RS09955

58. 12-methyl-tridecanoyl-ACP:[acyl-carrier-protein] transferase, EC 2.3.1.0
   CoA + 2 H+ + 12-methyl-tridecanoyl-ACP ⇌ fa1coa + ACP  (cytosol)
   Genes: KKKWG1_RS07765

59. isotetradecanoyl-1-acylglycerol-3-phosphate O-acyltransferase, EC 2.3.1.51
   fa1coa + 1-isotetradecanoyl-sn-glycerol 3-phosphate → CoA + H+ + 1,2-diisotetradecanoyl-sn-glycerol 3-phosphate  (cytosol)
   Genes: KKKWG1_RS05850 and KKKWG1_RS09430 and KKKWG1_RS04010

60. isotetradecanoyl-phosphatidate cytidylyltransferase, EC 2.7.7.41
   CTP + 1,2-diisotetradecanoyl-sn-glycerol 3-phosphate ⇌ PPi + H+ + CDP-1,2-diisotetradecanoylglycerol  (cytosol)
   Genes: KKKWG1_RS04005 and KKKWG1_RS02110

61. isotetradecanoyl-CDPdiacylglycerol-serine O-phosphatidyltransferase, EC 2.7.8.8
   L-Serine + CDP-1,2-diisotetradecanoylglycerol → CMP + 2 H+ + Diisotetradecanoylphosphatidylserine  (cytosol)
   Genes: KKKWG1_RS09900

62. isotetradecanoyl-phosphatidylserine decarboxylase, EC 4.1.1.65
   2 H+ + Diisotetradecanoylphosphatidylserine ⇌ CO2 + Diisotetradecanoylphosphatidylethanolamine  (cytosol)
   Genes: KKKWG1_RS08795

63. isotetradecanoyl-CDPdiacylglycerol:sn-glycerol-3-phosphate 3-phosphatidyltransferase, EC 2.7.8.5
   Glycerol-3-phosphate + CDP-1,2-diisotetradecanoylglycerol ⇌ CMP + Diisotetradecanoylphosphatidylglycerophosphate  (cytosol)
   Genes: KKKWG1_RS08910

64. isotetradecanoyl-Phosphatidylglycerophosphate phosphohydrolase, EC 3.1.3.27
   H2O + Diisotetradecanoylphosphatidylglycerophosphate → Phosphate + H+ + Diisotetradecanoylphosphatidylglycerol  (cytosol)
   Genes: KKKWG1_RS00240

65. isotetradecanoyl-Diacylglycerol kinase, EC 2.7.1.107
   ATP + 1,2-Diisotetradecanoyl-sn-glycerol ⇌ ADP + 1,2-diisotetradecanoyl-sn-glycerol 3-phosphate  (cytosol)
   Genes: KKKWG1_RS09955

66. isotetradecanoyl-glycerol-3-phosphate O-acyltransferase, EC 2.3.1.15
   Glycerol-3-phosphate + fa1coa → CoA + 1-isotetradecanoyl-sn-glycerol 3-phosphate  (cytosol)
   Genes: KKKWG1_RS10620 and KKKWG1_RS04885

67. 15-methyl-hexa-decanoyl-ACP:[acyl-carrier-protein] transferase, EC 2.3.1.0
   CoA + 2 H+ + 15-methyl-hexa-decanoyl-ACP ⇌ fa11coa + ACP  (cytosol)
   Genes: KKKWG1_RS07765

68. isoheptadecanoyl-glycerol-3-phosphate O-acyltransferase, EC 2.3.1.15
   Glycerol-3-phosphate + fa11coa → CoA + 1-isoheptadecanoyl-sn-glycerol 3-phosphate  (cytosol)
   Genes: KKKWG1_RS04885 and KKKWG1_RS10620

69. isoheptadecanoyl-1-acylglycerol-3-phosphate O-acyltransferase, EC 2.3.1.51
   fa11coa + 1-isoheptadecanoyl-sn-glycerol 3-phosphate → CoA + H+ + 1,2-diisoheptadecanoyl-sn-glycerol 3-phosphate  (cytosol)
   Genes: KKKWG1_RS05850 and KKKWG1_RS09430 and KKKWG1_RS04010

70. isoheptadecanoyl-Diacylglycerol kinase, EC 2.7.1.107
   ATP + 1,2-Diisoheptadecanoyl-sn-glycerol ⇌ ADP + 1,2-diisoheptadecanoyl-sn-glycerol 3-phosphate  (cytosol)
   Genes: KKKWG1_RS09955

71. isoheptadecanoyl-phosphatidate cytidylyltransferase, EC 2.7.7.41
   CTP + 1,2-diisoheptadecanoyl-sn-glycerol 3-phosphate ⇌ PPi + H+ + CDP-1,2-diisoheptadecanoylglycerol  (cytosol)
   Genes: KKKWG1_RS04005 and KKKWG1_RS02110

72. isoheptadecanoyl-CDPdiacylglycerol-serine O-phosphatidyltransferase, EC 2.7.8.8
   L-Serine + CDP-1,2-diisoheptadecanoylglycerol → CMP + 2 H+ + Diisoheptadecanoylphosphatidylserine  (cytosol)
   Genes: KKKWG1_RS09900

73. isoheptadecanoyl-phosphatidylserine decarboxylase, EC 4.1.1.65
   2 H+ + Diisoheptadecanoylphosphatidylserine ⇌ CO2 + Diisoheptadecanoylphosphatidylethanolamine  (cytosol)
   Genes: KKKWG1_RS08795

74. isoheptadecanoyl-CDPdiacylglycerol:sn-glycerol-3-phosphate 3-phosphatidyltransferase, EC 2.7.8.5
   Glycerol-3-phosphate + CDP-1,2-diisoheptadecanoylglycerol ⇌ CMP + Diisoheptadecanoylphosphatidylglycerophosphate  (cytosol)
   Genes: KKKWG1_RS08910

75. isoheptadecanoyl-Phosphatidylglycerophosphate phosphohydrolase, EC 3.1.3.27
   H2O + Diisoheptadecanoylphosphatidylglycerophosphate → Phosphate + H+ + Diisoheptadecanoylphosphatidylglycerol  (cytosol)
   Genes: KKKWG1_RS00240

76. 3-methylbutanoyl-CoA:[acyl-carrier-protein] transferase, EC 2.3.1.0
   Isovaleryl-CoA + ACP ⇌ CoA + H+ + isovaleryl-ACP  (cytosol)
   Genes: KKKWG1_RS07765

77. 3-methylbutanoyl-ACP:malonyl-[acyl-carrier-protein] C-acyltransferase (decarboxylating), EC 2.3.1.0
   Malonyl-acyl-carrierprotein- + isovaleryl-ACP → CO2 + ACP + 5-methyl-3-oxo-hexanoyl-ACP  (cytosol)
   Genes: KKKWG1_RS10105 and KKKWG1_RS02215

78. 5-methyl-3-oxo-hexanoyl-ACP:NADP+ oxidoreductase, EC 1.1.1.0
   NADPH + H+ + 5-methyl-3-oxo-hexanoyl-ACP ⇌ NADP + 5-methyl-3-hydroxy-hexanoyl-ACP  (cytosol)
   Genes: KKKWG1_RS07755

79. 5-methyl-3-hydroxy-hexanoyl-ACP hydro-lyase, EC 4.2.1.0
   5-methyl-3-hydroxy-hexanoyl-ACP → H2O + 5-methyl-trans-hex-2-enoyl-ACP  (cytosol)

80. 5-methyl-trans-hex-2-enoyl-ACP:NAD+ oxidoreductase (A-specific), EC 1.3.1.0
   NADH + H+ + 5-methyl-trans-hex-2-enoyl-ACP → NAD + 5-methyl-hexanoyl-ACP  (cytosol)
   Genes: KKKWG1_RS09730

81. 5-methyl-hexanoyl-ACP:malonyl-[acyl-carrier-protein] C-acyltransferase (decarboxylating), EC 2.3.1.0
   Malonyl-acyl-carrierprotein- + 5-methyl-hexanoyl-ACP → CO2 + ACP + 7-methyl-3-oxo-octanoyl-ACP  (cytosol)
   Genes: KKKWG1_RS10105 and KKKWG1_RS02215

82. 7-methyl-3-oxo-octanoyl-ACP:NADP+ oxidoreductase, EC 1.1.1.0
   NADPH + H+ + 7-methyl-3-oxo-octanoyl-ACP ⇌ NADP + 7-methyl-3-hydroxy-octanoyl-ACP  (cytosol)
   Genes: KKKWG1_RS07755

83. 7-methyl-3-hydroxy-octanoyl-ACP hydro-lyase, EC 4.2.1.0
   7-methyl-3-hydroxy-octanoyl-ACP → H2O + 7-methyl-trans-oct-2-enoyl-ACP  (cytosol)

84. 7-methyl-trans-oct-2-enoyl-ACP:NAD+ oxidoreductase (A-specific), EC 1.3.1.0
   NADH + H+ + 7-methyl-trans-oct-2-enoyl-ACP → NAD + 7-methyl-octanoyl-ACP  (cytosol)
   Genes: KKKWG1_RS09730

85. 7-methyl-octanoyl-ACP:malonyl-[acyl-carrier-protein] C-acyltransferase (decarboxylating), EC 2.3.1.0
   Malonyl-acyl-carrierprotein- + 7-methyl-octanoyl-ACP → CO2 + ACP + 9-methyl-3-oxo-decanoyl-ACP  (cytosol)
   Genes: KKKWG1_RS10105 and KKKWG1_RS02215

86. 9-methyl-3-oxo-decanoyl-ACP:NADP+ oxidoreductase, EC 1.1.1.0
   NADPH + H+ + 9-methyl-3-oxo-decanoyl-ACP ⇌ NADP + 9-methyl-3-hydroxy-decanoyl-ACP  (cytosol)
   Genes: KKKWG1_RS07755

87. 9-methyl-3-hydroxy-decanoyl-ACP hydro-lyase, EC 4.2.1.0
   9-methyl-3-hydroxy-decanoyl-ACP → H2O + 9-methyl-trans-dec-2-enoyl-ACP  (cytosol)

88. 9-methyl-trans-dec-2-enoyl-ACP:NAD+ oxidoreductase (A-specific), EC 1.3.1.0
   NADH + H+ + 9-methyl-trans-dec-2-enoyl-ACP → NAD + 9-methyl-decanoyl-ACP  (cytosol)
   Genes: KKKWG1_RS09730

89. 9-methyl-decanoyl-ACP:malonyl-[acyl-carrier-protein] C-acyltransferase (decarboxylating), EC 2.3.1.0
   Malonyl-acyl-carrierprotein- + 9-methyl-decanoyl-ACP → CO2 + ACP + 11-methyl-3-oxo-dodecanoyl-ACP  (cytosol)
   Genes: KKKWG1_RS10105 and KKKWG1_RS02215

90. 11-methyl-3-oxo-dodecanoyl-ACP:NADP+ oxidoreductase, EC 1.1.1.0
   NADPH + H+ + 11-methyl-3-oxo-dodecanoyl-ACP ⇌ NADP + 11-methyl-3-hydroxy-dodecanoyl-ACP  (cytosol)
   Genes: KKKWG1_RS07755

91. 11-methyl-3-hydroxy-dodecanoyl-ACP hydro-lyase, EC 4.2.1.0
   11-methyl-3-hydroxy-dodecanoyl-ACP → H2O + 11-methyl-trans-dodec-2-enoyl-ACP  (cytosol)

92. 11-methyl-trans-dodec-2-enoyl-ACP:NAD+ oxidoreductase (A-specific), EC 1.3.1.0
   NADH + H+ + 11-methyl-trans-dodec-2-enoyl-ACP → NAD + 11-methyl-dodecanoyl-ACP  (cytosol)
   Genes: KKKWG1_RS09730

93. 11-methyl-dodecanoyl-ACP:malonyl-[acyl-carrier-protein] C-acyltransferase (decarboxylating), EC 2.3.1.0
   Malonyl-acyl-carrierprotein- + 11-methyl-dodecanoyl-ACP → CO2 + ACP + 13-methyl-3-oxo-tetra-decanoyl-ACP  (cytosol)
   Genes: KKKWG1_RS10105 and KKKWG1_RS02215